Pathway: RNA polymerase - Campylobacter jejuni subsp. jejuni 00-6200
KEGG pathway cjw03020
Organism: Campylobacter jejuni subsp. jejuni 00-6200 (Prokaryotes > Bacteria > Campylobacterota > Campylobacter)
Projected from a reference pathway through KEGG orthologs, so not all of it need apply to this organism.
Class: Genetic Information Processing > Transcription

Genes:
* PJ18_02380: DNA-directed RNA polymerase subunit beta [K03043; EC 2.7.7.6]
* PJ18_02385: DNA-directed RNA polymerase subunit beta' [K03046; EC 2.7.7.6]
* PJ18_08060: DNA-directed RNA polymerase subunit alpha [K03040; EC 2.7.7.6]
* PJ18_06300: DNA-directed RNA polymerase subunit omega [K03060; EC 2.7.7.6]
